Cardiolipin Biosynthesis CL(8:0/8:0/16:0/i-16:0) (SMP0288478)

Organism: Homo sapiens
Category: Metabolite Pathway / Metabolic

Description
Cardiolipin (CL) is an important component of the inner mitochondrial membrane where it constitutes about 20% of the total lipid composition. It is essential for the optimal function of numerous enzymes that are involved in mitochondrial energy metabolism (Wikipedia). Cardiolipin biosynthesis occurs mainly in the mitochondria, but there also exists an alternative synthesis route for CDP-diacylglycerol that takes place in the endoplasmic reticulum. This second route may supplement this pathway. All membrane-localized enzymes are coloured dark green in the image. First, dihydroxyacetone phosphate (or glycerone phosphate) from glycolysis is used by the cytosolic enzyme glycerol-3-phosphate dehydrogenase [NAD(+)] to synthesize sn-glycerol 3-phosphate. Second, the mitochondrial outer membrane enzyme glycerol-3-phosphate acyltransferase esterifies an acyl-group to the sn-1 position of sn-glycerol 3-phosphate to form 1-acyl-sn-glycerol 3-phosphate (lysophosphatidic acid or LPA). Third, the enzyme 1-acyl-sn-glycerol-3-phosphate acyltransferase converts LPA into phosphatidic acid (PA or 1,2-diacyl-sn-glycerol 3-phosphate) by esterifying an acyl-group to the sn-2 position of the glycerol backbone. PA is then transferred to the inner mitochondrial membrane to continue cardiolipin synthesis. Fourth, magnesium-dependent phosphatidate cytidylyltransferase catalyzes the conversion of PA into CDP-diacylglycerol. Fifth, CDP-diacylglycerol--glycerol-3-phosphate 3-phosphatidyltransferase synthesizes phosphatidylglycerophosphate (PGP). Sixth, phosphatidylglycerophosphatase and protein-tyrosine phosphatase dephosphorylates PGP to form phosphatidylglycerol (PG). Last, cardiolipin synthase catalyzes the synthesis of cardiolipin by transferring a phosphatidyl group from a second CDP-diacylglycerol to PG. It requires a divalent metal cation cofactor.

References
PMID 16678169, PMID 21173190, PMID 22409430, PMID 16460752, PMID 24549054, PMID 7772607, PMID 14702039, PMID 17974005